One subsystem of Methylocella (SergioBordel/ModelsMethanotrophs), a genome-scale metabolic model of an organism or community that the file does not name: 3 reactions and 1 gene.
The model file names no subsystems; reactions are grouped by the subsystem or pathway that their identifiers have in BiGG, VMH, KEGG or MetaCyc, so a group may be only a fragment of its pathway.

reaction | equation | compartment | EC | gene rule | PMID
(S)-Tetrahydrocolumbamine:oxigen oxidoreductase | 2 O2 + H+ + Isocorypalmine <-> 2 H2O2 + Columbamine | cytosol_0 | 1.3.3.8 | 6666666_._455589_._peg_._4390 | -
tetrahydropalmatine:oxygen oxidoreductase | 2 O2 + H+ + Tetrahydropalmatine <-> 2 H2O2 + Palmatine | cytosol_0 | 1.3.3.8 | 6666666_._455589_._peg_._4390 | -
(S)-Tetrahydroberberine:oxigen oxidoreductase | 2 O2 + H+ + (S)-Canadine <-> 2 H2O2 + Berberine | cytosol_0 | 1.3.3.8 | 6666666_._455589_._peg_._4390 | -

Subsystem: Isoquinoline alkaloid biosynthesis